GCA_040096145.1 (dienerlab/2026_strain_course): L-isoleucine degradation I
Organism: an organism or community that the file does not name
29 reactions and 13 genes.

1. Succinyl-CoA:acetyl-CoA C-acyltransferase (rxn00598_c0), EC 2.3.1.16, 2.3.1.9
   CoA + 3-Oxoadipyl-CoA -> Acetyl-CoA + Succinyl-CoA  (cytosol)
   Genes: JBBMFH010000001_1_378 or JBBMFH010000024_1_6 or JBBMFH010000034_1_6 or JBBMFH010000047_1_14

2. acetyl-CoA:propanoyl-CoA 2-C-acetyltransferase (rxn00676_c0), EC 2.3.1.16, 2.3.1.9
   Acetyl-CoA + Propionyl-CoA <-> CoA + 2-Methylacetoacetyl-CoA  (cytosol)
   Genes: JBBMFH010000001_1_378 or JBBMFH010000024_1_6 or JBBMFH010000034_1_6 or JBBMFH010000047_1_14

3. butanoyl-CoA:acetyl-CoA C-butanoyltransferase (rxn00874_c0), EC 2.3.1.16, 2.3.1.9
   Acetyl-CoA + Butyryl-CoA <-> CoA + 3-Oxohexanoyl-CoA  (cytosol)
   Genes: JBBMFH010000001_1_378 or JBBMFH010000024_1_6 or JBBMFH010000034_1_6 or JBBMFH010000047_1_14

4. Octanoyl-CoA:acetyl-CoA C-acyltransferase (rxn02680_c0), EC 2.3.1.16, 2.3.1.9
   Acetyl-CoA + Octanoyl-CoA <-> CoA + 3-Oxodecanoyl-CoA  (cytosol)
   Genes: JBBMFH010000001_1_378 or JBBMFH010000024_1_6 or JBBMFH010000034_1_6 or JBBMFH010000047_1_14

5. myristoyl-CoA:acetylCoA C-myristoyltransferase (rxn02804_c0), EC 2.3.1.16, 2.3.1.9
   Acetyl-CoA + Myristoyl-CoA <-> CoA + 3-Oxopalmitoyl-CoA  (cytosol)
   Genes: JBBMFH010000001_1_378 or JBBMFH010000024_1_6 or JBBMFH010000034_1_6 or JBBMFH010000047_1_14

6. Decanoyl-CoA:acetyl-CoA C-acyltransferase (rxn03243_c0), EC 2.3.1.16, 2.3.1.9
   Acetyl-CoA + Decanoyl-CoA <-> CoA + 3-Oxododecanoyl-CoA  (cytosol)
   Genes: JBBMFH010000001_1_378 or JBBMFH010000024_1_6 or JBBMFH010000034_1_6 or JBBMFH010000047_1_14

7. Hexanoyl-CoA:acetyl-CoA C-acyltransferase (rxn03248_c0), EC 2.3.1.16, 2.3.1.9
   Acetyl-CoA + Hexanoyl-CoA <-> CoA + 3-Oxooctanoyl-CoA  (cytosol)
   Genes: JBBMFH010000001_1_378 or JBBMFH010000024_1_6 or JBBMFH010000034_1_6 or JBBMFH010000047_1_14

8. rxn03796 (rxn03796_c0), EC 2.3.1.16, 2.3.1.9
   CoA + Benzoyl acetyl-CoA <-> H+ + Acetyl-CoA + Benzoyl-CoA  (cytosol)
   Genes: JBBMFH010000001_1_378 or JBBMFH010000024_1_6 or JBBMFH010000034_1_6 or JBBMFH010000047_1_14

9. Acyl-CoA:acetyl-CoA C-acyltransferase (rxn05831_c0), EC 2.3.1.16, 2.3.1.9
   Acetyl-CoA + Acyl-CoA <-> CoA + 3-Oxoacyl-CoA  (cytosol)
   Genes: JBBMFH010000001_1_378 or JBBMFH010000024_1_6 or JBBMFH010000034_1_6 or JBBMFH010000047_1_14

10. Lauroyl-CoA:acetyl-CoA C-acyltransferase (rxn06510_c0), EC 2.3.1.16, 2.3.1.9
   Acetyl-CoA + Lauroyl-CoA <-> CoA + 3-Oxotetradecanoyl-CoA  (cytosol)
   Genes: JBBMFH010000001_1_378 or JBBMFH010000024_1_6 or JBBMFH010000034_1_6 or JBBMFH010000047_1_14

11. rxn07681 (rxn07681_c0), EC 2.3.1.16, 2.3.1.9
   Acetyl-CoA + OPC6-CoA <-> CoA + 3-Oxo-OPC8-CoA  (cytosol)
   Genes: JBBMFH010000001_1_378 or JBBMFH010000024_1_6 or JBBMFH010000034_1_6 or JBBMFH010000047_1_14

12. rxn07685 (rxn07685_c0), EC 2.3.1.16, 2.3.1.9
   Acetyl-CoA + OPC4-CoA <-> CoA + 3-Oxo-OPC6-CoA  (cytosol)
   Genes: JBBMFH010000001_1_378 or JBBMFH010000024_1_6 or JBBMFH010000034_1_6 or JBBMFH010000047_1_14

13. rxn07689 (rxn07689_c0), EC 2.3.1.16, 2.3.1.9
   Acetyl-CoA + (+)-7-Isojasmonic acid CoA <-> CoA + 3-Oxo-OPC4-CoA  (cytosol)
   Genes: JBBMFH010000001_1_378 or JBBMFH010000024_1_6 or JBBMFH010000034_1_6 or JBBMFH010000047_1_14

14. rxn07727 (rxn07727_c0), EC 2.3.1.16, 2.3.1.9
   Acetyl-CoA + (4Z,7Z,10Z,13Z,16Z,19Z)-Docosahexaenoyl-CoA <-> CoA + (6Z,9Z,12Z,15Z,18Z,21Z)-3-Oxotetracosahexa-6,9,12,15,18,21-enoyl-CoA  (cytosol)
   Genes: JBBMFH010000001_1_378 or JBBMFH010000024_1_6 or JBBMFH010000034_1_6 or JBBMFH010000047_1_14

15. rxn07743 (rxn07743_c0), EC 2.3.1.16, 2.3.1.9
   Acetyl-CoA + (4Z,7Z,10Z,13Z,16Z)-Docosapentaenoyl-CoA <-> CoA + (6Z,9Z,12Z,15Z,18Z)-3-Oxotetracosapenta-6,9,12,15,18-enoyl-CoA  (cytosol)
   Genes: JBBMFH010000001_1_378 or JBBMFH010000024_1_6 or JBBMFH010000034_1_6 or JBBMFH010000047_1_14

16. 7-methyl-3-oxo-6-octenoyl-CoA:acetyl-CoA C-acyltransferase (rxn07880_c0), EC 2.3.1.16, 2.3.1.9
   CoA + 7-Methyl-3-oxo-6-octenoyl-CoA <-> Acetyl-CoA + 5-Methylhex-4-enoyl-CoA  (cytosol)
   Genes: JBBMFH010000001_1_378 or JBBMFH010000024_1_6 or JBBMFH010000034_1_6 or JBBMFH010000047_1_14

17. 3-methylcrotonyl-CoA:acetyl-CoA C-acyltransferase (rxn07884_c0), EC 2.3.1.16, 2.3.1.9
   CoA + 5-Methyl-3-oxo-4-hexenoyl-CoA <-> H+ + Acetyl-CoA + Dimethylacryloyl-CoA  (cytosol)
   Genes: JBBMFH010000001_1_378 or JBBMFH010000024_1_6 or JBBMFH010000034_1_6 or JBBMFH010000047_1_14

18. L-Leucine:2-oxoglutarate aminotransferase (rxn00806_c0), EC 2.6.1.6, 2.6.1.42
   2-Oxoglutarate + L-Leucine <-> L-Glutamate + 4MOP  (cytosol)
   Genes: JBBMFH010000002_1_30 or JBBMFH010000024_1_46 or JBBMFH010000030_1_14

19. L-Valine:2-oxoglutarate aminotransferase (rxn00903_c0), EC 2.6.1.6, 2.6.1.42
   2-Oxoglutarate + L-Valine <-> L-Glutamate + 3-Methyl-2-oxobutanoate  (cytosol)
   Genes: JBBMFH010000002_1_30 or JBBMFH010000024_1_46 or JBBMFH010000030_1_14

20. L-Isoleucine:2-oxoglutarate aminotransferase (rxn01575_c0), EC 2.6.1.6, 2.6.1.42
   2-Oxoglutarate + L-Isoleucine <-> L-Glutamate + 3MOP  (cytosol)
   Genes: JBBMFH010000002_1_30 or JBBMFH010000024_1_46 or JBBMFH010000030_1_14

21. (S)-3-methyl-2-oxopentanoate:NAD+ 2-oxidoreductase (CoA-methylbutanoylating) (rxn02269_c0), EC 1.2.1.25
   NAD + CoA + 3MOP -> CO2 + NADH + 2-Methylbutyryl-CoA  (cytosol)
   Genes: JBBMFH010000005_1_120

22. 3-methyl-2-oxobutanoate:NAD+ oxidoreductase (CoA-mehtylpropanoylating) (rxn00899_c0), EC 1.2.1.25
   NAD + CoA + 3-Methyl-2-oxobutanoate -> CO2 + NADH + Isobutyryl-CoA  (cytosol)
   Genes: JBBMFH010000005_1_120

23. 4-methyl-2-oxopentanoate:NAD+ oxidoreductase (CoA-mehtylpropanoylating) (rxn01207_c0), EC 1.2.1.25
   NAD + CoA + 4MOP -> CO2 + NADH + Isovaleryl-CoA  (cytosol)
   Genes: JBBMFH010000005_1_120

24. (S)-3-Hydroxybutanoyl-CoA hydro-lyase (rxn02167_c0), EC 4.2.1.55
   (S)-3-Hydroxybutyryl-CoA <-> H2O + Crotonyl-CoA  (cytosol)
   Genes: JBBMFH010000047_1_4

25. (3R)-3-Hydroxybutanoyl-CoA hydro-lyase (rxn02168_c0), EC 4.2.1.55
   (R)-3-Hydroxybutanoyl-CoA <-> H2O + Crotonyl-CoA  (cytosol)
   Genes: JBBMFH010000047_1_4

26. rxn03874 (rxn03874_c0), EC 4.2.1.55
   H2O + H+ + Crotonyl-CoA <-> 3-Hydroxybutanoyl-CoA  (cytosol)
   Genes: JBBMFH010000047_1_4

27. (2S,3S)-3-Hydroxy-2-methylbutanoyl-CoA hydro-liase (rxn02934_c0), EC 4.2.1.17
   2-methyl-3-hydroxy-butyryl-CoA <-> H2O + Tiglyl-CoA  (cytosol)
   Genes: JBBMFH010000001_1_377 or JBBMFH010000024_1_5 or JBBMFH010000047_1_10 or JBBMFH010000047_1_11

28. acetyl-CoA C-acyltransferase, putative / 3-ketoacyl-CoA thiolase, putative (rxn03288_c0), EC 2.3.1.16, 2.3.1.9
   CoA + 3alpha,7alpha-Dihydroxy-5beta-24-oxocholestanoyl-CoA -> Propionyl-CoA + Chenodeoxyglycocholoyl-CoA  (cytosol)
   Genes: JBBMFH010000001_1_378 or JBBMFH010000024_1_6 or JBBMFH010000034_1_6 or JBBMFH010000047_1_14

29. 3-ketoacyl-CoA thiolase (rxn08767_c0), EC 2.3.1.16, 2.3.1.9
   CoA + 3-Oxostearoyl-CoA -> H+ + Acetyl-CoA + Palmitoyl-CoA  (cytosol)
   Genes: JBBMFH010000001_1_378 or JBBMFH010000024_1_6 or JBBMFH010000034_1_6 or JBBMFH010000047_1_14